AGORA2 Clostridium tyrobutyricum DSM 2637: Butanoate metabolism
Organism: Clostridium tyrobutyricum DSM 2637
17 reactions and 19 genes.

reaction | equation | compartment | EC | gene rule | PMID
4-Hydroxybutanoate:NAD+ oxidoreductase | 4-Hydroxybutanoate + NAD+ ⇌ H+ + NADH + Succinic semialdehyde | cytosol | 1.1.1.61 | g.207086.CDS.1620 | -
acetolactate decarboxylase | (S)-2-Acetolactate + H+ → (R)-Acetoin + CO2 | cytosol | 4.1.1.5 | g.207086.CDS.1528 | -
acetoin dehydrogenase complex | (R)-Acetoin + CoA + NAD+ ⇌ Acetaldehyde + Acetyl-CoA + H+ + NADH | cytosol | 2.3.1.190 | g.207086.CDS.1984 and g.207086.CDS.62 and g.207086.CDS.764 and g.207086.CDS.1588 | -
Acetyl-CoA:acetoacetyl-CoA transferase, reversible | Acetoacetyl-CoA + Acetate ⇌ Acetoacetate + Acetyl-CoA | cytosol | 2.8.3.8 | (g.207086.CDS.2309 or g.207086.CDS.2140) and unknown gene | -
acetyl-CoA: 4-hydroxybutanoate CoA transferase | 4-Hydroxybutanoate + Acetyl-CoA ⇌ 4-Hydroxybutyryl-CoA + Acetate | cytosol | 2.8.3.- | g.207086.CDS.1109 or g.207086.CDS.1899 | -
3-hydroxybutyryl-CoA dehydratase | 4-Hydroxybutyryl-CoA ⇌ 3-Butenoyl-CoA + H2O | cytosol | 4.2.1.55 | g.207086.CDS.1125 | -
Vinylacetyl-CoA delta3-delta2-isomerase | 3-Butenoyl-CoA ⇌ crotonoyl-CoA(4-) | cytosol | 5.3.3.3 | g.207086.CDS.1125 | -
acyl-CoA dehydrogenase (butanoyl-CoA) | crotonoyl-CoA(4-) + H+ + NADH → Butanoyl-CoA + NAD+ | cytosol | - | g.207086.CDS.1544 or g.207086.CDS.515 or g.207086.CDS.688 or g.207086.CDS.2480 or g.207086.CDS.2555 | -
Conversion of crotonoyl-CoA to butyryl-CoA by Bcd-Etf complex | crotonoyl-CoA(4-) + Oxidized ferredoxin + 2 H+ + 2 NADH ⇌ Butanoyl-CoA + Reduced ferredoxin + 2 NAD+ | cytosol | - | - | -
Acetyl-CoA:butyrate-CoA transferase, reversible | Acetate + Butanoyl-CoA ⇌ Acetyl-CoA + Butyrate | cytosol | 2.8.3.8 | (g.207086.CDS.2309 or g.207086.CDS.2140) and unknown gene | -
Butyrate kinase, reversible | ATP + Butyrate ⇌ ADP + Butanoyl phosphate | cytosol | 2.7.2.7 | - | -
Phosphate butyryltransferase (EC 2.3.1.19) | Butanoyl-CoA + phosphate ⇌ Butanoyl phosphate + CoA | cytosol | 2.3.1.19 | - | -
Ferredoxin:NAD oxidoreductase, generating a proton motive force | Reduced ferredoxin [cytosol] + NAD+ [cytosol] ⇌ Oxidized ferredoxin [cytosol] + H+ [extracellular space] + NADH [cytosol] | several | 1.18.1.3 | - | -
R R butanediol dehydrogenase | R R 2 3 Butanediol + NAD+ ⇌ (R)-Acetoin + H+ + NADH | cytosol | 1.1.1.4 | g.207086.CDS.2708 | -
acetoacetyl-CoA reductase reversible | Acetoacetyl-CoA + H+ + NADPH → (S)-3-hydroxybutanoyl-CoA(4-) + NADP+ | cytosol | - | (g.207086.CDS.139 or g.207086.CDS.2742) or (g.207086.CDS.139 or g.207086.CDS.2742) | -
(S)-3-Hydroxybutanoyl-coa[c] 3-epimerase | (S)-3-hydroxybutanoyl-CoA(4-) ⇌ (R)-3-hydroxybutanoyl-CoA(4-) | cytosol | 5.1.2.3 | - | -
(S,S)-Butane-2,3-diol:NAD+ oxidoreductase | (S,S)-2,3-Butanediol + NAD+ ⇌ (S)-Acetoin + H+ + NADH | cytosol | 1.1.1.76 | g.207086.CDS.2708 | -